Pathway: Biosynthesis of nucleotide sugars - Paraconexibacter antarcticus
KEGG pathway parn01250
Organism: Paraconexibacter antarcticus (Prokaryotes > Bacteria > Actinomycetota > Paraconexibacter)
Projected from a reference pathway through KEGG orthologs, so not all of it need apply to this organism.
Class: Pathway map

## UDP-MurNAc biosynthesis, Fru-6P => UDP-MurNAc (module M00995, complete in this genome)
(1) D-Fructose 6-phosphate => D-Glucosamine 6-phosphate. L-Glutamine + D-Fructose 6-phosphate <=> L-Glutamate + D-Glucosamine 6-phosphate (R00768, EC 2.6.1.16). Catalysed by glutamine---fructose-6-phosphate transaminase (isomerizing): glmS (NBH00_15905).
(2) D-Glucosamine 6-phosphate => alpha-D-Glucosamine 1-phosphate. alpha-D-Glucosamine 1-phosphate <=> D-Glucosamine 6-phosphate (R02060, EC 5.4.2.10). Catalysed by phosphoglucosamine mutase: glmM (NBH00_12440).
(3) alpha-D-Glucosamine 1-phosphate => N-Acetyl-alpha-D-glucosamine 1-phosphate. Acetyl-CoA + alpha-D-Glucosamine 1-phosphate <=> CoA + N-Acetyl-alpha-D-glucosamine 1-phosphate (R05332, EC 2.3.1.157). Catalysed by bifunctional UDP-N-acetylglucosamine pyrophosphorylase / glucosamine-1-phosphate N-acetyltransferase: glmU (NBH00_19080).
(4) N-Acetyl-alpha-D-glucosamine 1-phosphate => UDP-N-acetyl-alpha-D-glucosamine. UTP + N-Acetyl-alpha-D-glucosamine 1-phosphate <=> Diphosphate + UDP-N-acetyl-alpha-D-glucosamine (R00416, EC 2.7.7.23). Catalysed by bifunctional UDP-N-acetylglucosamine pyrophosphorylase / glucosamine-1-phosphate N-acetyltransferase: glmU.
(5) UDP-N-acetyl-alpha-D-glucosamine => UDP-N-acetyl-3-(1-carboxyvinyl)-D-glucosamine. Phosphoenolpyruvate + UDP-N-acetyl-alpha-D-glucosamine <=> UDP-N-acetyl-3-(1-carboxyvinyl)-D-glucosamine + Orthophosphate (R00660, EC 2.5.1.7). Catalysed by UDP-N-acetylglucosamine 1-carboxyvinyltransferase: murA (NBH00_16245).
(6) UDP-N-acetyl-3-(1-carboxyvinyl)-D-glucosamine => UDP-N-acetylmuramate. UDP-N-acetylmuramate + NAD+ <=> UDP-N-acetyl-3-(1-carboxyvinyl)-D-glucosamine + NADH + H+ (R03191, EC 1.3.1.98). Catalysed by UDP-N-acetylmuramate dehydrogenase: NBH00_03385. Alternatively: UDP-N-acetylmuramate + NADP+ <=> UDP-N-acetyl-3-(1-carboxyvinyl)-D-glucosamine + NADPH + H+ (R03192, EC 1.3.1.98). Catalysed by UDP-N-acetylmuramate dehydrogenase: NBH00_03385.

## dTDP-L-Rha biosynthesis, Glc-1P => dTDP-L-Rha (module M00793, complete in this genome)
(1) D-Glucose 1-phosphate => dTDP-glucose. dTTP + D-Glucose 1-phosphate <=> Diphosphate + dTDP-glucose (R02328, EC 2.7.7.24). Catalysed by glucose-1-phosphate thymidylyltransferase: NBH00_23990.
(2) dTDP-glucose => dTDP-4-oxo-6-deoxy-D-glucose. dTDP-glucose <=> dTDP-4-oxo-6-deoxy-D-glucose + H2O (R06513, EC 4.2.1.46). Catalysed by dTDP-glucose 4,6-dehydratase: NBH00_02065, rfbB (NBH00_24000).
(3) dTDP-4-oxo-6-deoxy-D-glucose <=> dTDP-4-dehydro-beta-L-rhamnose (R06514, EC 5.1.3.13). Catalysed by dTDP-4-dehydrorhamnose 3,5-epimerase: rfbC (NBH00_02435).
(4) dTDP-4-dehydro-beta-L-rhamnose => dTDP-L-rhamnose. dTDP-L-rhamnose + NADP+ <=> dTDP-4-dehydro-beta-L-rhamnose + NADPH + H+ (R02777, EC 1.1.1.133). Catalysed by dTDP-4-dehydrorhamnose reductase: rfbD (NBH00_23995).

## GDP-Man biosynthesis, Fru-6P => GDP-Man (module M01000, complete in this genome)
(1) D-Fructose 6-phosphate <=> D-Mannose 6-phosphate. D-Mannose 6-phosphate <=> D-Fructose 6-phosphate (R00772, EC 5.3.1.8). Catalysed by mannose-6-phosphate isomerase: NBH00_17750; glucose/mannose-6-phosphate isomerase: NBH00_06440.
(2) D-Mannose 6-phosphate <=> D-Mannose 1-phosphate (R01818, EC 5.4.2.8). Catalysed by phosphomannomutase: NBH00_15095.
(3) D-Mannose 1-phosphate => GDP-mannose. GTP + D-Mannose 1-phosphate <=> Diphosphate + GDP-mannose (R00885, EC 2.7.7.13). Catalysed by mannose-1-phosphate guanylyltransferase: NBH00_06435.

## GDP-L-Fuc biosynthesis, GDP-Man => GDP-L-Fuc (module M01016, complete in this genome)
(1) GDP-mannose => GDP-4-dehydro-6-deoxy-D-mannose. GDP-mannose <=> GDP-4-dehydro-6-deoxy-D-mannose + H2O (R00888, EC 4.2.1.47). Catalysed by GDPmannose 4,6-dehydratase: NBH00_02240, gmd (NBH00_02260).
(2) GDP-4-dehydro-6-deoxy-D-mannose => GDP-L-fucose. GDP-L-fucose + NADP+ <=> GDP-4-dehydro-6-deoxy-D-mannose + NADPH + H+ (R05692, EC 1.1.1.271). Catalysed by GDP-L-fucose synthase: NBH00_14760.

## CDP-Tyv biosynthesis, Glc-1P => CDP-Par => CDP-Tyv (module M01029, partly present)
(1) D-Glucose 1-phosphate => CDP-glucose. CTP + D-Glucose 1-phosphate <=> Diphosphate + CDP-glucose (R00956, EC 2.7.7.33). Catalysed by glucose-1-phosphate cytidylyltransferase: NBH00_15160.
(2) CDP-glucose => CDP-4-dehydro-6-deoxy-D-glucose. CDP-glucose <=> CDP-4-dehydro-6-deoxy-D-glucose + H2O (R02426, EC 4.2.1.45). Catalysed by CDP-glucose 4,6-dehydratase: rfbG (NBH00_02265).
(3) CDP-4-dehydro-6-deoxy-D-glucose => CDP-4-dehydro-3,6-dideoxy-D-glucose. Reaction R03391 or R03392. No gene is listed for this step.
(4) CDP-4-dehydro-3,6-dideoxy-D-glucose => CDP-3,6-dideoxy-D-glucose. Reaction R04265. No gene is listed for this step.
(5) CDP-3,6-dideoxy-D-glucose <=> CDP-3,6-dideoxy-D-mannose (R04266, EC 5.1.3.10). Catalysed by CDP-paratose 2-epimerase: NBH00_02360, NBH00_02365.

## UDP-Glc biosynthesis, Glc => UDP-Glc (module M00549, partly present)
(1) alpha-D-Glucose => alpha-D-Glucose 6-phosphate. ATP + alpha-D-Glucose <=> ADP + alpha-D-Glucose 6-phosphate (R01786, EC 2.7.1.2). Catalysed by glucokinase: NBH00_09555, NBH00_13275, NBH00_19155.
(2) alpha-D-Glucose 6-phosphate => D-Glucose 1-phosphate. Reaction R00959. No gene is listed for this step.
(3) D-Glucose 1-phosphate => UDP-glucose. UTP + D-Glucose 1-phosphate <=> Diphosphate + UDP-glucose (R00289, EC 2.7.7.9). Catalysed by UTP--glucose-1-phosphate uridylyltransferase: NBH00_06460, NBH00_10495.

## GDP-DDmanHep biosynthesis, sedoheptulose-7P => GDP-DDmanHep (module M01028, partly present)
(1) Sedoheptulose 7-phosphate <=> D-glycero-alpha-D-manno-Heptose 7-phosphate (R09769, EC 5.3.1.28). Catalysed by D-sedoheptulose 7-phosphate isomerase: NBH00_22180.
(2) D-glycero-alpha-D-manno-Heptose 7-phosphate => D-glycero-alpha-D-manno-Heptose 1,7-bisphosphate. D-glycero-alpha-D-manno-Heptose 7-phosphate + ATP <=> D-glycero-alpha-D-manno-Heptose 1,7-bisphosphate + ADP (R09770, EC 2.7.1.168). Catalysed by D-glycero-alpha-D-manno-heptose-7-phosphate kinase: NBH00_10490.
(3) D-glycero-alpha-D-manno-Heptose 1,7-bisphosphate => D-glycero-alpha-D-manno-Heptose 1-phosphate. Reaction R09771. No gene is listed for this step.
(4) D-glycero-alpha-D-manno-Heptose 1-phosphate => GDP-D-glycero-alpha-D-manno-heptose. Reaction R09772. No gene is listed for this step.

## Further reactions
* Sedoheptulose 7-phosphate <=> D-glycero-beta-D-manno-Heptose 7-phosphate (R05645, EC 5.3.1.28). Catalysed by D-sedoheptulose 7-phosphate isomerase: NBH00_22180.
* UDP-2,3-diacetamido-2,3-dideoxy-alpha-D-glucuronate <=> UDP-2,3-diacetamido-2,3-dideoxy-alpha-D-mannuronate (R09600, EC 5.1.3.23). Catalysed by UDP-GlcNAc3NAcA epimerase: wecB (NBH00_24920).
* dTDP-4-oxo-6-deoxy-D-glucose => dTDP-4-amino-4,6-dideoxy-D-galactose. dTDP-4-amino-4,6-dideoxy-D-galactose + 2-Oxoglutarate <=> dTDP-4-oxo-6-deoxy-D-glucose + L-Glutamate (R04438, EC 2.6.1.59). Catalysed by dTDP-4-amino-4,6-dideoxygalactose transaminase: rffA (NBH00_19280).
* UDP-glucose => UDP-glucuronate. UDP-glucose + H2O + 2 NAD+ <=> UDP-glucuronate + 2 NADH + 2 H+ (R00286, EC 1.1.1.22). Catalysed by UDPglucose 6-dehydrogenase: NBH00_06430.
* alpha-D-Galactose 1-phosphate => UDP-alpha-D-galactose. UDP-glucose + alpha-D-Galactose 1-phosphate <=> D-Glucose 1-phosphate + UDP-alpha-D-galactose (R00955, EC 2.7.7.12). Catalysed by UDPglucose--hexose-1-phosphate uridylyltransferase: NBH00_24705.
* UDP-N-acetyl-D-mannosamine => UDP-N-acetyl-D-mannosaminouronate. UDP-N-acetyl-D-mannosamine + 2 NAD+ + H2O <=> UDP-N-acetyl-D-mannosaminouronate + 2 NADH + 2 H+ (R03317, EC 1.1.1.336). Catalysed by UDP-N-acetyl-D-mannosaminuronic acid dehydrogenase: NBH00_02225.
* UDP-glucose <=> UDP-alpha-D-galactose (R00291, EC 5.1.3.2). Catalysed by UDP-glucose 4-epimerase: NBH00_20595, NBH00_20990.
* dTDP-6-deoxy-beta-L-talose <=> dTDP-L-rhamnose (R10279, EC 5.1.3.25). Catalysed by dTDP-L-rhamnose 4-epimerase: NBH00_11635.
* alpha-D-Glucose 6-phosphate <=> D-Fructose 6-phosphate (R13199, EC 5.3.1.9). Catalysed by glucose-6-phosphate isomerase: NBH00_09540; glucose/mannose-6-phosphate isomerase: NBH00_06440.
* D-Fructose => D-Fructose 6-phosphate. ATP + D-Fructose <=> ADP + D-Fructose 6-phosphate (R00760, EC 2.7.1.4). Catalysed by fructokinase: NBH00_01045.

## Modules complete in this genome
* dTDP-L-Rha biosynthesis, Glc-1P => dTDP-L-Rha (M00793)
* UDP-GlcNAc biosynthesis, prokaryotes, Fru-6P => UDP-GlcNAc (M00909)
* UDP-MurNAc biosynthesis, Fru-6P => UDP-MurNAc (M00995)
* GDP-L-Fuc biosynthesis, GDP-Man => GDP-L-Fuc (M01016)
* GDP-Man biosynthesis, Fru-6P => GDP-Man (M01000)
